One subsystem of bin3.mdl (vicru93/Community-scale-metabolic-modelling-in-AD), a genome-scale metabolic model of an organism or community that the file does not name: 5 reactions and 3 genes.
The model file names no subsystems; reactions are grouped by the subsystem or pathway that their identifiers have in BiGG, VMH, KEGG or MetaCyc, so a group may be only a fragment of its pathway.

reaction | equation | compartment | EC | gene rule | PMID
(S)-methylmalonyl-CoA carboxy-lyase (propanoyl-CoA-forming) | H+ + D-methylmalonyl-CoA => CO2 + Propionyl-CoA | cytosol | 4.1.1.41, 7.2.4.3, 4.1.1.94 | Clostridiales_bacterium.CDS.1612 | -
propanoyl-CoA:formate C-propanoyltransferase | Formate + Propionyl-CoA => CoA + 2-Oxobutyrate | cytosol | 2.3.1.54, 2.3.1.- | - | -
2-oxobutanoate:ferredoxin 2-oxidoreductase (CoA-propanoylating) | CoA + 2-Oxobutyrate + 2 Oxidizedferredoxin => CO2 + H+ + Propionyl-CoA + 2 Reducedferredoxin | cytosol | 1.2.7.2, 1.2.7.1 | Clostridiales_bacterium.CDS.1193_mRNA and Clostridiales_bacterium.CDS.1193 | -
1-aminocyclopropane-1-carboxylate aminohydrolase (isomerizing) | NH3 + 2-Oxobutyrate => 1-Aminocyclopropane-1-carboxylate + H2O | cytosol | 3.5.99.7, 4.1.99.4 | - | -
Propanoate:CoA ligase (ADP-forming) | ATP + CoA + Propionate => ADP + Phosphate + Propionyl-CoA | cytosol | 6.2.1.13 | - | -

Subsystem: Propanoate metabolism